Fusobacterium_mortiferum (ChildrenGutMicrobialGEMs): Pentose phosphate pathway
Organism: Fusobacterium mortiferum
12 reactions.

reaction | equation | compartment | EC | gene rule | PMID
rxn01986: 2-Deoxy-D-ribose 1-phosphate 1,5-phosphomutase | deoxyribose-1-phosphate <=> deoxyribose-5-phosphate | cytosol | 5.4.2.7 | - | -
rxn01987: Deoxyribokinase | ADP + deoxyribose-5-phosphate <=> ATP + Thyminose | cytosol | 2.7.1.15 | - | -
rxn00784: 2-Deoxy-D-ribose-5-phosphate acetaldehyde-lyase | deoxyribose-5-phosphate <=> Acetaldehyde + Glyceraldehyde3-phosphate | cytosol | 4.1.2.4 | - | -
rxn01200: Sedoheptulose-7-phosphate:D-glyceraldehyde-3-phosphate | Glyceraldehyde3-phosphate + Sedoheptulose7-phosphate <=> D-Xylulose5-phosphate + ribose-5-phosphate | cytosol | 2.2.1.1 | - | -
rxn00772: ATP:D-ribose 5-phosphotransferase | ATP + D-Ribose <=> ADP + ribose-5-phosphate | cytosol | 2.7.1.15 | - | -
rxn00770: ATP:D-ribose-5-phosphate pyrophosphotransferase | ATP + ribose-5-phosphate <=> AMP + PRPP | cytosol | 2.7.6.1 | - | -
rxn00777: D-Ribose-5-phosphate ketol-isomerase | ribose-5-phosphate <=> D-Ribulose5-phosphate | cytosol | 5.3.1.6 | - | -
rxn01116: D-Ribulose-5-phosphate 3-epimerase | D-Ribulose5-phosphate <=> D-Xylulose5-phosphate | cytosol | 5.1.3.1 | - | -
rxn00778: D-Ribose 1,5-phosphomutase | Ribose 1-phosphate <=> ribose-5-phosphate | cytosol | 5.4.2.2 | - | -
rxn01333: Sedoheptulose-7-phosphate:D-glyceraldehyde-3-phosphate | Glyceraldehyde3-phosphate + Sedoheptulose7-phosphate <=> D-fructose-6-phosphate + D-Erythrose4-phosphate | cytosol | 2.2.1.2 | - | -
rxn03884: 2-dehydro-3-deoxy-D-gluconate-6-phosphate | 2-Keto-3-deoxy-6-phosphogluconate <=> Glyceraldehyde3-phosphate + Pyruvate | cytosol | 4.1.2.- | - | -
rxn01123: ATP:2-dehydro-3-deoxy-D-gluconate 6-phosphotransferase | ATP + 2-keto-3-deoxygluconate <=> ADP + 2-Keto-3-deoxy-6-phosphogluconate | cytosol | 2.7.1.45 | - | -